One subsystem of Gut microbiome atlas model msp_0654, a genome-scale metabolic model of Firmicutes bacterium CAG:103 (metagenomic species pangenome msp_0654): 11 reactions.
The model file names no subsystems; reactions are grouped by the subsystem or pathway that their identifiers have in BiGG, VMH, KEGG or MetaCyc, so a group may be only a fragment of its pathway.

- ATP + D-Mannose -> ADP + D-mannose-6-phosphate in the cytosol. ATP:D-glucose 6-phosphotransferase (EC 2.7.1.1, 2.7.1.7), no gene assigned.
- D-mannose-6-phosphate <-> D-Mannose1-phosphate in the cytosol. D-Mannose 6-phosphate 1,6-phosphomutase (EC 5.4.2.8), no gene assigned.
- GTP + D-Mannose1-phosphate <-> PPi + GDP-mannose in the cytosol. GTP:alpha-D-mannose-1-phosphate guanylyltransferase (EC 2.7.7.13), no gene assigned.
- 2-Dehydro-3-deoxy-L-rhamnonate <-> Pyruvate + L-Lactaldehyde in the cytosol. rxn01619 (EC 4.1.2.-), no gene assigned.
- L-Fuculose1-phosphate <-> Glycerone-phosphate + L-Lactaldehyde in the cytosol. L-Fuculose-1-phosphate lactaldehyde-lyase (EC 4.1.2.17), no gene assigned.
- ATP + L-Fucose <-> ADP + L-Fucose 1-phosphate in the cytosol. ATP:6-deoxy-L-galactose 1-phosphotransferase (EC 2.7.1.52), no gene assigned.
- L-Fucose <-> L-Fuculose in the cytosol. L-Fucose ketol-isomerase (EC 5.3.1.25), no gene assigned.
- NAD + Sorbitol 6-phosphate <-> NADH + H+ + D-fructose-6-phosphate in the cytosol. D-sorbitol-6-phosphate:NAD 2-oxidoreductase (EC 1.1.1.140), no gene assigned.
- H+ + D-Mannose + Protein N-pros-phosphohistidine -> D-mannose-6-phosphate + Protein histidine in the cytosol. Protein-N(pai)-phosphohistidine:sugar N(pai)-phosphotransferase (EC 2.7.1.69), no gene assigned.
- H+ + D-Fructose + Protein N-pros-phosphohistidine -> D-fructose-1-phosphate + Protein histidine in the cytosol. Protein-N(pai)-phosphohistidine:sugar N(pai)-phosphotransferase (EC 2.7.1.69), no gene assigned.
- D-fructose-1-phosphate -> Glycerone-phosphate + D-Glyceraldehyde in the cytosol. D-Fructose 1-phosphate D-glyceraldehyde-3-phosphate-lyase (EC 4.1.2.13), no gene assigned.

Subsystem: Fructose and mannose metabolism